One subsystem of Path2Models BMID000000142748, a genome-scale metabolic model of Enterococcus hirae (strain ATCC 9790 / DSM 20160 / JCM 8729 / LMG 6399 / NBRC 3181 / NCIMB 6459 / NCDO 1258): 1 reaction and 1 gene.
The model assigns no subsystems; reactions are grouped by the KEGG pathway of their KEGG reaction, so a group may be only a fragment of its pathway. Arrows are two-way because the pipeline did not curate directions.

reaction | equation | compartment | EC | gene rule | PMID
sedoheptulose-7-phosphate:D-glyceraldehyde-3-phosphate glycolaldehydetransferase | sedoheptulose 7-phosphate(2-) + 1-deoxy-1-imino-D-erythrose 4-phosphate ⇌ 3-amino-3-deoxy-D-fructose 6-phosphate + D-ribose 5-phosphate | intracellular | 2.2.1.-, 2.2.1.1 | EHR_12335 | -

Subsystem: Biosynthesis of ansamycins